Fructose and mannose metabolism in Anaerostipes nov ERR2221209
Subsystem of AGORA2 Anaerostipes nov ERR2221209, a genome-scale metabolic model of Anaerostipes nov ERR2221209, version 2.01. It holds 11 reactions and 38 genes.

1. D-Fructose 1-Phosphate D-Glyceraldehyde-3-Phosphate-Lyase, EC 4.1.2.13
   D-Fructose 1-phosphate <=> Dihydroxyacetone phosphate + D-Glyceraldehyde  (cytosol)
   Genes: ERR2221209.contigs.RAST.CDS.2358 or ERR2221209.contigs.RAST.CDS.2522 or ERR2221209.contigs.RAST.CDS.2523 or ERR2221209.contigs.RAST.CDS.1131 or ERR2221209.contigs.RAST.CDS.2388 or ERR2221209.contigs.RAST.CDS.3177 or ERR2221209.contigs.RAST.CDS.1481 or ERR2221209.contigs.RAST.CDS.1401 or ERR2221209.contigs.RAST.CDS.398 or ERR2221209.contigs.RAST.CDS.3565 or ERR2221209.contigs.RAST.CDS.1277 or ERR2221209.contigs.RAST.CDS.2469 or ERR2221209.contigs.RAST.CDS.1500 or ERR2221209.contigs.RAST.CDS.3518 or ERR2221209.contigs.RAST.CDS.1383
   Rhea 30854; KEGG R02568; MetaNetX MNXR99460

2. Rhamnulose-1-phosphate aldolase, EC 4.1.2.19
   L-Rhamnulose 1-phosphate <=> Dihydroxyacetone phosphate + (S)-lactaldehyde  (cytosol)
   Genes: ERR2221209.contigs.RAST.CDS.1290
   MetaNetX MNXR84117

3. mannitol-1-phosphate 5-dehydrogenase, EC 1.1.1.17
   D-Mannitol 1-phosphate + NAD+ <=> D-Fructose 6-phosphate + H+ + NADH  (cytosol)
   Genes: ERR2221209.contigs.RAST.CDS.2732 or ERR2221209.contigs.RAST.CDS.1455 or ERR2221209.contigs.RAST.CDS.2352 or ERR2221209.contigs.RAST.CDS.3583 or ERR2221209.contigs.RAST.CDS.1458
   MetaNetX MNXR83262

4. D-Fructose-6-phosphate D-erythrose-4-phosphate-lyase, EC 4.1.2.22
   D-Fructose 6-phosphate + phosphate => Acetyl phosphate + D-Erythrose 4-phosphate + H2O  (cytosol)
   Genes: ERR2221209.contigs.RAST.CDS.994
   MetaNetX MNXR84793

5. Mannose-6-Phosphate Isomerase, EC 5.3.1.8
   D-Mannose 6-phosphate <=> D-Fructose 6-phosphate  (cytosol)
   Genes: ERR2221209.contigs.RAST.CDS.1421
   KEGG R01819; MetaNetX MNXR101382

6. sorbitol-6-phosphate dehydrogenase, EC 1.1.1.140
   NAD+ + D-Sorbitol 6-phosphate <=> D-Fructose 6-phosphate + H+ + NADH  (cytosol)
   Genes: ERR2221209.contigs.RAST.CDS.170 or ERR2221209.contigs.RAST.CDS.1900 or ERR2221209.contigs.RAST.CDS.1130 or ERR2221209.contigs.RAST.CDS.463 or ERR2221209.contigs.RAST.CDS.2276
   MetaNetX MNXR84172

7. L-rhamnose isomerase, EC 5.3.1.14
   L-Rhamnose <=> L-Rhamnulose  (cytosol)
   Genes: ERR2221209.contigs.RAST.CDS.1289
   MetaNetX MNXR4630

8. rhamnulokinase, EC 2.7.1.5
   ATP + L-Rhamnulose => ADP + H+ + L-Rhamnulose 1-phosphate  (cytosol)
   Genes: ERR2221209.contigs.RAST.CDS.1288
   MetaNetX MNXR4631

9. D-Sorbitol Dehydrogenase (D-Fructose Producing), EC 1.1.1.14, 1.1.1.15
   NAD+ + D-glucitol => D-Fructose + H+ + NADH  (cytosol)
   Genes: ERR2221209.contigs.RAST.CDS.3183 or ERR2221209.contigs.RAST.CDS.327
   KEGG R00875; MetaNetX MNXR104283

10. Hexokinase (D-Fructose:ATP), EC 2.7.1.1, 2.7.1.4
   ATP + D-Fructose => ADP + D-Fructose 6-phosphate + H+  (cytosol)
   Genes: ERR2221209.contigs.RAST.CDS.1069 or ERR2221209.contigs.RAST.CDS.3273
   KEGG R00867; MetaNetX MNXR100614

11. L-sorbose 1-phosphate reductase, EC 1.1.1.-
   NADPH + L-Sorbose 1-phosphate <=> NADP+ + D-Sorbitol 6-phosphate  (cytosol)
   Genes: ERR2221209.contigs.RAST.CDS.1450 or ERR2221209.contigs.RAST.CDS.1849 or ERR2221209.contigs.RAST.CDS.465 or ERR2221209.contigs.RAST.CDS.1440
   MetaNetX MNXR59462